2-deoxy-D-ribose degradation II in an organism or community that the file does not name
Subsystem of GCA_003269275.1 (dienerlab/2026_strain_course), a genome-scale metabolic model of an organism or community that the file does not name. It holds 20 reactions and 1 gene.

- CoA + 3-Oxoadipyl-CoA → Acetyl-CoA + Succinyl-CoA in the cytosol. Succinyl-CoA:acetyl-CoA C-acyltransferase (EC 2.3.1.16, 2.3.1.9), encoded by QLTS01000001_1_399.
- 2 Acetyl-CoA ⇌ CoA + Acetoacetyl-CoA in the cytosol. Acetyl-CoA:acetyl-CoA C-acetyltransferase (EC 2.3.1.16, 2.3.1.9), encoded by QLTS01000001_1_399.
- Acetyl-CoA + Propionyl-CoA ⇌ CoA + 2-Methylacetoacetyl-CoA in the cytosol. acetyl-CoA:propanoyl-CoA 2-C-acetyltransferase (EC 2.3.1.16, 2.3.1.9), encoded by QLTS01000001_1_399.
- Acetyl-CoA + Butyryl-CoA ⇌ CoA + 3-Oxohexanoyl-CoA in the cytosol. butanoyl-CoA:acetyl-CoA C-butanoyltransferase (EC 2.3.1.16, 2.3.1.9), encoded by QLTS01000001_1_399.
- Acetyl-CoA + Octanoyl-CoA ⇌ CoA + 3-Oxodecanoyl-CoA in the cytosol. Octanoyl-CoA:acetyl-CoA C-acyltransferase (EC 2.3.1.16, 2.3.1.9), encoded by QLTS01000001_1_399.
- Acetyl-CoA + Myristoyl-CoA ⇌ CoA + 3-Oxopalmitoyl-CoA in the cytosol. myristoyl-CoA:acetylCoA C-myristoyltransferase (EC 2.3.1.16, 2.3.1.9), encoded by QLTS01000001_1_399.
- Acetyl-CoA + Decanoyl-CoA ⇌ CoA + 3-Oxododecanoyl-CoA in the cytosol. Decanoyl-CoA:acetyl-CoA C-acyltransferase (EC 2.3.1.16, 2.3.1.9), encoded by QLTS01000001_1_399.
- Acetyl-CoA + Hexanoyl-CoA ⇌ CoA + 3-Oxooctanoyl-CoA in the cytosol. Hexanoyl-CoA:acetyl-CoA C-acyltransferase (EC 2.3.1.16, 2.3.1.9), encoded by QLTS01000001_1_399.
- CoA + Benzoyl acetyl-CoA ⇌ H+ + Acetyl-CoA + Benzoyl-CoA in the cytosol. rxn03796 (EC 2.3.1.16, 2.3.1.9), encoded by QLTS01000001_1_399.
- Acetyl-CoA + Acyl-CoA ⇌ CoA + 3-Oxoacyl-CoA in the cytosol. Acyl-CoA:acetyl-CoA C-acyltransferase (EC 2.3.1.16, 2.3.1.9), encoded by QLTS01000001_1_399.
- Acetyl-CoA + Lauroyl-CoA ⇌ CoA + 3-Oxotetradecanoyl-CoA in the cytosol. Lauroyl-CoA:acetyl-CoA C-acyltransferase (EC 2.3.1.16, 2.3.1.9), encoded by QLTS01000001_1_399.
- Acetyl-CoA + OPC6-CoA ⇌ CoA + 3-Oxo-OPC8-CoA in the cytosol. rxn07681 (EC 2.3.1.16, 2.3.1.9), encoded by QLTS01000001_1_399.
- Acetyl-CoA + OPC4-CoA ⇌ CoA + 3-Oxo-OPC6-CoA in the cytosol. rxn07685 (EC 2.3.1.16, 2.3.1.9), encoded by QLTS01000001_1_399.
- Acetyl-CoA + (+)-7-Isojasmonic acid CoA ⇌ CoA + 3-Oxo-OPC4-CoA in the cytosol. rxn07689 (EC 2.3.1.16, 2.3.1.9), encoded by QLTS01000001_1_399.
- Acetyl-CoA + (4Z,7Z,10Z,13Z,16Z,19Z)-Docosahexaenoyl-CoA ⇌ CoA + (6Z,9Z,12Z,15Z,18Z,21Z)-3-Oxotetracosahexa-6,9,12,15,18,21-enoyl-CoA in the cytosol. rxn07727 (EC 2.3.1.16, 2.3.1.9), encoded by QLTS01000001_1_399.
- Acetyl-CoA + (4Z,7Z,10Z,13Z,16Z)-Docosapentaenoyl-CoA ⇌ CoA + (6Z,9Z,12Z,15Z,18Z)-3-Oxotetracosapenta-6,9,12,15,18-enoyl-CoA in the cytosol. rxn07743 (EC 2.3.1.16, 2.3.1.9), encoded by QLTS01000001_1_399.
- CoA + 7-Methyl-3-oxo-6-octenoyl-CoA ⇌ Acetyl-CoA + 5-Methylhex-4-enoyl-CoA in the cytosol. 7-methyl-3-oxo-6-octenoyl-CoA:acetyl-CoA C-acyltransferase (EC 2.3.1.16, 2.3.1.9), encoded by QLTS01000001_1_399.
- CoA + 5-Methyl-3-oxo-4-hexenoyl-CoA ⇌ H+ + Acetyl-CoA + Dimethylacryloyl-CoA in the cytosol. 3-methylcrotonyl-CoA:acetyl-CoA C-acyltransferase (EC 2.3.1.16, 2.3.1.9), encoded by QLTS01000001_1_399.
- CoA + 3alpha,7alpha-Dihydroxy-5beta-24-oxocholestanoyl-CoA → Propionyl-CoA + Chenodeoxyglycocholoyl-CoA in the cytosol. acetyl-CoA C-acyltransferase, putative / 3-ketoacyl-CoA thiolase, putative (EC 2.3.1.16, 2.3.1.9), encoded by QLTS01000001_1_399.
- CoA + 3-Oxostearoyl-CoA → H+ + Acetyl-CoA + Palmitoyl-CoA in the cytosol. 3-ketoacyl-CoA thiolase (EC 2.3.1.16, 2.3.1.9), encoded by QLTS01000001_1_399.